GCF_964246075.1 (pascalaldo/bigg_models_data): Pentose phosphate pathway
Organism: an organism or community that the file does not name
14 reactions and 38 genes.
The model file names no subsystems; reactions are grouped by the subsystem or pathway that their identifiers have in BiGG, VMH, KEGG or MetaCyc, so a group may be only a fragment of its pathway.

1. Glucose 6-phosphate dehydrogenase, EC 1.1.1.363, 1.1.1.49
   D-Glucose 6-phosphate + NADP+ <-> 6-phospho-D-glucono-1,5-lactone + H+ + NADPH  (cytosol)
   Genes: CLOINNGCF_964246075_03860

2. 6-phosphogluconolactonase, EC 3.1.1.31
   6-phospho-D-glucono-1,5-lactone + H2O -> 6-Phospho-D-gluconate + H+  (cytosol)
   Genes: CLOINNGCF_964246075_03870 or CLOINNGCF_964246075_08200

3. 6-phosphogluconate dehydratase, EC 4.2.1.12
   6-Phospho-D-gluconate -> 2-Dehydro-3-deoxy-D-gluconate 6-phosphate + H2O  (cytosol)
   Genes: CLOINNGCF_964246075_06560

4. 2-dehydro-3-deoxy-phosphogluconate aldolase, EC 4.1.2.14, 4.1.2.55
   2-Dehydro-3-deoxy-D-gluconate 6-phosphate -> Glyceraldehyde 3-phosphate + Pyruvate  (cytosol)
   Genes: CLOINNGCF_964246075_01395 or CLOINNGCF_964246075_04460 or CLOINNGCF_964246075_12695 or CLOINNGCF_964246075_12790 or CLOINNGCF_964246075_19265

5. Transaldolase, EC 2.2.1.2
   Glyceraldehyde 3-phosphate + Sedoheptulose 7-phosphate <-> D-Erythrose 4-phosphate + D-Fructose 6-phosphate  (cytosol)
   Genes: CLOINNGCF_964246075_13695 or CLOINNGCF_964246075_16290 or CLOINNGCF_964246075_18220

6. Sedoheptulose 1,7-bisphosphate D-glyceraldehyde-3-phosphate-lyase, EC 4.1.2.13
   Sedoheptulose 1,7-bisphosphate <-> Dihydroxyacetone phosphate + D-Erythrose 4-phosphate  (cytosol)
   Genes: CLOINNGCF_964246075_09475 or CLOINNGCF_964246075_09915 or CLOINNGCF_964246075_12760 or CLOINNGCF_964246075_13095 or CLOINNGCF_964246075_13150 or CLOINNGCF_964246075_15415

7. Transketolase, EC 2.2.1.1
   D-Erythrose 4-phosphate + D-Xylulose 5-phosphate <-> D-Fructose 6-phosphate + Glyceraldehyde 3-phosphate  (cytosol)
   Genes: CLOINNGCF_964246075_08090 or CLOINNGCF_964246075_08095 or CLOINNGCF_964246075_13420 or CLOINNGCF_964246075_13425 or (CLOINNGCF_964246075_08090 and CLOINNGCF_964246075_08095)

8. Transketolase, EC 2.2.1.1
   Alpha-D-Ribose 5-phosphate + D-Xylulose 5-phosphate <-> Glyceraldehyde 3-phosphate + Sedoheptulose 7-phosphate  (cytosol)
   Genes: CLOINNGCF_964246075_08090 or CLOINNGCF_964246075_08095 or CLOINNGCF_964246075_13420 or CLOINNGCF_964246075_13425 or (CLOINNGCF_964246075_08090 and CLOINNGCF_964246075_08095)

9. Phosphofructokinase (s7p), EC 2.7.1.11
   ATP + Sedoheptulose 7-phosphate -> ADP + H+ + Sedoheptulose 1,7-bisphosphate  (cytosol)
   Genes: CLOINNGCF_964246075_06860 or CLOINNGCF_964246075_07310

10. Phosphogluconate dehydrogenase, EC 1.1.1.351, 1.1.1.44
   6-Phospho-D-gluconate + NADP+ -> CO2 + NADPH + D-Ribulose 5-phosphate  (cytosol)
   Genes: CLOINNGCF_964246075_01425 or CLOINNGCF_964246075_02590 or CLOINNGCF_964246075_03865

11. Ribulose 5-phosphate 3-epimerase, EC 5.1.3.1
   D-Ribulose 5-phosphate <-> D-Xylulose 5-phosphate  (cytosol)
   Genes: CLOINNGCF_964246075_01500 or CLOINNGCF_964246075_09420 or CLOINNGCF_964246075_09700 or CLOINNGCF_964246075_11770 or CLOINNGCF_964246075_12845

12. Ribose-5-phosphate isomerase, EC 5.3.1.6
   Alpha-D-Ribose 5-phosphate <-> D-Ribulose 5-phosphate  (cytosol)
   Genes: CLOINNGCF_964246075_03855 or CLOINNGCF_964246075_04955 or CLOINNGCF_964246075_11065 or CLOINNGCF_964246075_17605 or CLOINNGCF_964246075_17890

13. Glucose 6 phosphate isomerase, EC 5.1.3.15, 5.3.1.9
   D-Glucose 6-phosphate <-> Beta D glucose 6 phosphate  (cytosol)
   Genes: CLOINNGCF_964246075_11955

14. Beta-D-Glucose-6-phosphate NADP+ 1-oxoreductase, EC 1.1.1.363, 1.1.1.49
   Beta D glucose 6 phosphate + NADP+ -> 6-phospho-D-glucono-1,5-lactone + H+ + NADPH  (cytosol)
   Genes: CLOINNGCF_964246075_03860